One subsystem of Lactobacillus apis strain Hma11 (Tjmoutinho/Lactobacillus), a genome-scale metabolic model of Lactobacillus apis: 5 reactions and 7 genes.
The model file names no subsystems; reactions are grouped by the subsystem or pathway that their identifiers have in BiGG, VMH, KEGG or MetaCyc, so a group may be only a fragment of its pathway.

1. D-xylose aldose-ketose-isomerase, EC 5.3.1.5
   Xylose <-> D-Lyxulose  (cytosol)
   Genes: 303541_._3_._peg_._675

2. UTP:alpha-D-glucose-1-phosphate uridylyltransferase, EC 2.7.7.9
   UTP + Glucose-1-phosphate <-> PPi + UDP-glucose  (cytosol)
   Genes: 303541_._3_._peg_._545

3. L-Arabitol:NADP+ 1-oxidoreductase, EC 1.1.1.21
   NADP + L-Lyxitol <-> NADPH + H+ + L-Arabinose  (cytosol)
   Genes: 303541_._3_._peg_._1119 or 303541_._3_._peg_._1120 or 303541_._3_._peg_._202

4. L-Arabinose aldose-ketose-isomerase, EC 5.3.1.4
   L-Arabinose <-> L-Ribulose  (cytosol)
   Genes: 303541_._3_._peg_._668

5. L-xylulose 1-phosphate glycolaldehyde-lyase (glycerone-phosphate-forming), EC 4.1.2.19
   L-Xylulose 1-phosphate <-> Glycerone-phosphate + Glycolaldehyde  (cytosol)
   Genes: 303541_._3_._peg_._478

Subsystem: Pentose and glucuronate interconversions